A KEGG organism pathway
Organism: Neisseria meningitidis H44/76 (serogroup B) (Prokaryotes > Bacteria > Betaproteobacteria > Neisseria)
Projected from a reference pathway through KEGG orthologs, so not all of it need apply to this organism.

[Genes]
NMBH4476_0538: di-nucleoside polyphosphate hydrolase [K08311; EC 3.6.1.-]
NMBH4476_0194: ribonuclease E [K08300; EC 3.1.26.12]
eno (NMBH4476_0928): phosphopyruvate hydratase [K01689; EC 4.2.1.11]
NMBH4476_1426: polyribonucleotide nucleotidyltransferase [K00962; EC 2.7.7.8]
NMBH4476_0797: putative ATP-dependent RNA helicase rhlE [K11927; EC 5.6.2.7]
rnr (NMBH4476_1010): ribonuclease R [K12573; EC 3.1.13.1]
recQ (NMBH4476_0269): ATP-dependent DNA helicase RecQ [K03654; EC 5.6.2.4]
rho (NMBH4476_1573): transcription termination factor Rho [K03628]
dnaK (NMBH4476_1636): chaperone protein DnaK [K04043]
groL (NMBH4476_1910): chaperonin GroL [K04077; EC 5.6.1.7]
hfq (NMBH4476_1434): RNA chaperone Hfq [K03666]
NMBH4476_1841: polyphosphate kinase [K00937; EC 2.7.4.1]
pcnB (NMBH4476_1343): poly(A) polymerase [K00970; EC 2.7.7.19]

Name of this pathway: RNA degradation - Neisseria meningitidis H44/76 (serogroup B)
KEGG pathway nmh03018
Class: Genetic Information Processing > Folding, sorting and degradation
